Carotenoid biosynthesis - Bordetella sp. J329
KEGG pathway boj00906
Organism: Bordetella sp. J329 (Prokaryotes > Bacteria > Betaproteobacteria > Bordetella)
Derived from the reference map by orthology, which does not show that the pathway is active here.
Class: Metabolism > Metabolism of terpenoids and polyketides

## Reactions
Geranylgeranyl diphosphate => Prephytoene diphosphate. 2 Geranylgeranyl diphosphate <=> Diphosphate + Prephytoene diphosphate (R02065, EC 2.5.1.32). Catalysed by 15-cis-phytoene synthase: CBF45_11155.
Prephytoene diphosphate => 15-cis-Phytoene. Prephytoene diphosphate <=> Diphosphate + 15-cis-Phytoene (R04218, EC 2.5.1.32). Catalysed by 15-cis-phytoene synthase: CBF45_11155.
Prephytoene diphosphate => 15-cis-Phytoene. Prephytoene diphosphate <=> all-trans-Phytoene + Diphosphate (R07270, EC 2.5.1.32). Catalysed by 15-cis-phytoene synthase: CBF45_11155.
